B_fragilis_HM_713 (behzadk/ParaGEM): Glycolysis / Gluconeogenesis
Organism: an organism or community that the file does not name
18 reactions and 27 genes.
The model file names no subsystems; reactions are grouped by the subsystem or pathway that their identifiers have in BiGG, VMH, KEGG or MetaCyc, so a group may be only a fragment of its pathway.

- Ethanol + Nicotinamide adenine dinucleotide phosphate <-> Acetaldehyde + H+ + Nicotinamide adenine dinucleotide phosphate - reduced in the cytosol. Alcohol dehydrogenase (ethanol, NADP) (EC 1.1.1.1, 1.1.1.184, 1.1.1.2), encoded by EIY42593_1.
- D-Glycerate 2-phosphate <-> H2O + Phosphoenolpyruvate in the cytosol. Enolase (EC 4.2.1.11), encoded by EIY42744_1.
- ADP + H+ + Phosphoenolpyruvate -> ATP + Pyruvate in the cytosol. Pyruvate kinase (EC 2.7.1.40), encoded by EIY50666_1 or EIY52757_1.
- Nicotinamide adenine dinucleotide + Dihydrolipolprotein -> H+ + Nicotinamide adenine dinucleotide - reduced + Lipoylprotein in the cytosol. Glycine-cleavage complex (EC 1.8.1.4), encoded by EIY51157_1.
- D-Glycerate 2-phosphate <-> 3-Phospho-D-glycerate in the cytosol. Phosphoglycerate mutase (EC 5.4.2.12), encoded by EIY42722_1 or EIY48464_1 or EIY50731_1 or EIY51014_1.
- 3-Phospho-D-glycerate + ATP <-> 3-Phospho-D-glyceroyl phosphate + ADP in the cytosol. Phosphoglycerate kinase (EC 2.7.2.3), encoded by EIY48480_1.
- Glyceraldehyde 3-phosphate + Nicotinamide adenine dinucleotide + Phosphate <-> 3-Phospho-D-glyceroyl phosphate + H+ + Nicotinamide adenine dinucleotide - reduced in the cytosol. Glyceraldehyde-3-phosphate dehydrogenase (EC 1.2.1.59), encoded by EIY41619_1.
- D-Fructose 1,6-bisphosphate <-> Dihydroxyacetone phosphate + Glyceraldehyde 3-phosphate in the cytosol. Fructose-bisphosphate aldolase (EC 4.1.2.13), encoded by EIY48463_1 or EIY48594_1.
- Dihydroxyacetone phosphate <-> Glyceraldehyde 3-phosphate in the cytosol. Triose-phosphate isomerase (EC 5.3.1.1), encoded by EIY46245_1 or EIY48480_1. Closed in the default model.
- D-Fructose 1,6-bisphosphate + H2O -> D-Fructose 6-phosphate + Phosphate in the cytosol. Fructose-bisphosphatase (EC 3.1.3.11), encoded by EIY45892_1.
- ATP + D-Fructose 6-phosphate -> ADP + D-Fructose 1,6-bisphosphate + H+ in the cytosol. Phosphofructokinase (EC 2.7.1.11), encoded by EIY47113_1 or EIY50664_1.
- D-Fructose 6-phosphate + Diphosphate -> D-Fructose 1,6-bisphosphate + H+ + Phosphate in the cytosol. Phosphofructokinase (ppi-dependent (EC 2.7.1.90), encoded by EIY48233_1.
- D-Glucose 6-phosphate <-> D-Fructose 6-phosphate in the cytosol. Glucose-6-phosphate isomerase (EC 5.3.1.9), encoded by EIY47237_1.
- D-Glucose 6-phosphate + H2O -> D-Glucose + Phosphate in the cytosol. Glucose-6-phosphate phosphatase (EC 3.1.3.9), encoded by EIY42570_1 or EIY50651_1.
- ATP + D-Glucose -> ADP + D-Glucose 6-phosphate + H+ in the cytosol. Hexokinase (D-glucose:ATP) (EC 2.7.1.2), encoded by EIY43583_1 or EIY50966_1.
- Glycogen + Phosphate -> D-Glucose 1-phosphate in the cytosol. Glycogen phosphorylase, encoded by EIY42422_1 or EIY43772_1.
- ATP + D-Glucose 1-phosphate + H+ -> ADPglucose + Diphosphate in the cytosol. Glucose-1-phosphate adenylyltransferase (EC 2.7.7.27), no gene assigned.
- ADPglucose -> ADP + Glycogen + H+ in the cytosol. Glycogen synthase (ADPGlc) (EC 2.4.1.21), encoded by EIY42417_1 or EIY52778_1.

Genes: EIY42593_1, EIY42744_1, EIY48463_1, EIY48594_1, EIY45892_1, EIY42570_1, EIY50651_1, EIY41619_1, EIY51157_1, EIY42422_1, EIY43772_1, EIY42417_1, EIY52778_1, EIY43583_1, EIY50966_1, EIY47113_1, EIY50664_1, EIY48233_1, EIY47237_1, EIY48480_1, EIY42722_1, EIY48464_1, EIY50731_1, EIY51014_1, EIY50666_1, EIY52757_1, EIY46245_1